One subsystem of Lactobacillus acetotolerans strain UBA4926 (Tjmoutinho/Lactobacillus), a genome-scale metabolic model of Lactobacillus acetotolerans: 3 reactions and 2 genes.
The model file names no subsystems; reactions are grouped by the subsystem or pathway that their identifiers have in BiGG, VMH, KEGG or MetaCyc, so a group may be only a fragment of its pathway.

- L-Glutamate <-> D-Glutamate in the cytosol. glutamate racemase (EC 5.1.1.3), encoded by 1600_._14_._peg_._460.
- ATP + D-Glutamate + UDP-N-acetylmuramoyl-L-alanine -> ADP + Phosphate + H+ + UDP-N-acetylmuramoyl-L-alanyl-D-glutamate in the cytosol. UDP-N-acetylmuramoyl-L-alanine:D-glutamate ligase(ADP-forming) (EC 6.3.2.9), encoded by 1600_._14_._peg_._1193.
- ATP + L-Alanine + UDP-MurNAc -> ADP + Phosphate + H+ + UDP-N-acetylmuramoyl-L-alanine in the cytosol. UDP-N-acetylmuramate:L-alanine ligase (ADP-forming) (EC 6.3.2.8), no gene assigned.

Genes: 1600_._14_._peg_._1193, 1600_._14_._peg_._460

Subsystem: D-Glutamine and D-glutamate metabolism